525326.3 (emmamglass/ProbioticsAndWomensHealth), a genome-scale metabolic model of Lactobacillus paragasseri JV-V03: subsystems with one or two reactions
The model file names no subsystems; reactions are grouped by the subsystem or pathway that their identifiers have in BiGG, VMH, KEGG or MetaCyc, so a group may be only a fragment of its pathway.
Gene identifiers with a prefix, such as lpw:LpgJCM5343_14960, appear to be sequence matches in KEGG and can belong to other species.

Aminoacyl-tRNA biosynthesis
- ATP + L-Glutamine + Glu-tRNA(Gln) + H2O ⇌ ADP + L-Glutamate + Gln-tRNA(Gln) + Phosphate + H+ in the cytosol. Glu-Trna(Gln):L-Glutamine Amido-Ligase(Adp-Forming) (EC 6.3.5.7), encoded by lpw:LpgJCM5343_14960 or lpw:LpgJCM5343_14980 or lpw:LpgJCM5343_14970.
- Asn-tRNA(Asn) + ADP + Phosphate + L-Glutamate + 2 H+ ⇌ Asp-tRNA(Asn) + H2O + ATP + L-Glutamine in the cytosol. Asp-tRNA(Asn):L-glutamine amido-ligase (ADP-forming) (EC 6.3.5.6), encoded by lpw:LpgJCM5343_14960 or lpw:LpgJCM5343_14980 or lpw:LpgJCM5343_14970.

lactose degradation II
- 3-Ketolactose + H2O ⇌ 3-Keto-beta-D-galactose + beta-D-Glucose in the cytosol. 3-Ketolactose Hydrolase (EC 3.2.1.23), encoded by lpw:LpgJCM5343_05020 or lrs:PX52LOC_03356.

Sphingolipid metabolism
- LacCer + H2O ⇌ alpha-D-Galactose + Glucocerebroside in the cytosol. R06099 (EC 3.2.1.23), encoded by lpw:LpgJCM5343_05020 or lrs:PX52LOC_03356.
- Digalactosylceramide + H2O ⇌ Cerebroside + beta D-Galactose in the cytosol. Digalactosylceramide galactohydrolase (EC 3.2.1.22), encoded by lpw:LpgJCM5343_02550.

Chloroalkane and chloroalkene degradation
- cis-3-Chloro-2-propene-1-ol + NAD ⇌ cis-3-Chloroallyl aldehyde + NADH + H+ in the cytosol. cis-3-Chloro-2-propene-1-ol:NAD+ oxidoreductase (EC 1.1.1.1), encoded by lpw:LpgJCM5343_15380 or ljo:LJ_1120.
- Ethyne + H2O + ATP + H+ + Reducedferredoxin ⇌ Ethylene + ADP + Phosphate + Oxidizedferredoxin in the cytosol. Reduced Ferredoxin:Acetylene Oxidoreductase (Atp-Hydrolysing) (EC 1.18.6.1), encoded by mig:Metig_1207.

Naphthalene degradation
- (2-Naphthyl)methanol + NAD ⇌ 2-Naphthaldehyde + NADH + H+ in the cytosol. Alcohol:Nad+ Oxidoreductase (EC 1.1.1.1), encoded by lpw:LpgJCM5343_15380 or ljo:LJ_1120.
- 1-Naphthalenemethanol + NAD ⇌ 1-Naphthaldehyde + NADH + H+ in the cytosol. 1-Hydroxymethylnaphthalene:Nad+ Oxidoreductase (EC 1.1.1.1), encoded by lpw:LpgJCM5343_15380 or ljo:LJ_1120.

Tyrosine metabolism
- 3,4-Dihydroxymandelaldehyde + NADH + H+ ⇌ 3,4-Dihydroxyphenylethyleneglycol + NAD in the cytosol. 3,4-Dihydroxyphenylglycolaldehyde Reductase (EC 1.1.1.1), encoded by lpw:LpgJCM5343_15380 or ljo:LJ_1120.
- 2 p-hydroxyphenylpyruvate + O2 → 2 4-Hydroxyphenylacetate + 2 CO2 in the cytosol. 4-Hydroxyphenylpyruvate:oxygen oxidoreductase (decarboxylating) (EC 1.2.3.13), no gene assigned.

Butanoate metabolism
- Butanal + NAD + CoA ⇌ Butyryl-CoA + NADH + H+ in the cytosol. butanal dehydrogenase (EC 1.2.1.10, 1.2.1.57, 1.2.1.87), encoded by lpw:LpgJCM5343_15380.
- (2S)-2-hydroxy-2-methyl-3-oxobutanoate + H+ → (-)-acetoin + CO2 in the cytosol. (S)-2-Hydroxy-2-Methyl-3-Oxobutanoate Carboxy-Lyase (EC 4.1.1.5), encoded by lpw:LpgJCM5343_10360.

Nitrogen metabolism
- Carbamate + ATP ⇌ ADP + Carbamoylphosphate in the cytosol. ATP:carbamate phosphotransferase (EC 2.7.2.2), encoded by lpw:LpgJCM5343_09360 or lpw:LpgJCM5343_08540 or haxi:HAALTHF_04080n or nfn:NFRAN_0026 or lpw:LpgJCM5343_09350 or lpw:LpgJCM5343_08530.
- N2 + 16 H2O + 16 ATP + 8 Reducedferredoxin ⇌ H2 + 16 ADP + 16 Phosphate + 2 NH3 + 6 H+ + 8 Oxidizedferredoxin in the cytosol. reduced ferredoxin:dinitrogen oxidoreductase (ATP-hydrolysing) (EC 1.18.6.1), encoded by mig:Metig_1207.

Taurine and hypotaurine metabolism
- Phosphate + Acetyl-CoA ⇌ CoA + Acetylphosphate in the cytosol. Acetyl-Coa:Phosphate Acetyltransferase (EC 2.3.1.8), encoded by lpw:LpgJCM5343_12950.
- Acetate + ATP ⇌ ADP + Acetylphosphate in the cytosol. Acetate Kinase (Ec:2.7.2.1) (EC 2.7.2.15), encoded by lga:LGAS_0431 or achr:C2U31_11105 or lpw:LpgJCM5343_12670.

Biosynthesis of unsaturated fatty acids
- 3-Oxostearoyl-CoA + NADPH + H+ ⇌ 3-Hydroxystearoyl-CoA + NADP in the cytosol. rxn07573 (EC 1.1.1.-), encoded by prt:AUC31_01390 or lpw:LpgJCM5343_13390.

Caprolactam degradation
- N-Cyclohexylformamide + H+ ⇌ Cyclohexyl isocyanide + H2O in the cytosol. N-cyclohexylformamide hydro-lyase (EC 4.2.1.103), encoded by adi:B5T_04338.
- 2-Oxepanone + H2O → 6-Hydroxyhexanoate + H+ in the cytosol. epsilon-Caprolactone lactonohydrolase (EC 3.1.1.-, 3.1.1.17), encoded by gmr:GmarT_39380 or lmoi:VV02_08280 or kphy:AOZ06_24390.

Butirosin and neomycin biosynthesis
- FMNH2 + NAD ⇌ NADH + FMN + H+ in the cytosol. FMNH2:NAD+ oxidoreductase (EC 1.5.1.-, 1.5.1.29, 1.5.1.39), encoded by lpw:LpgJCM5343_16820 or lpw:LpgJCM5343_16810.
- NADPH + FMN + H+ ⇌ NADP + FMNH2 in the cytosol. FMN reductase (EC 1.5.1.-, 1.5.1.29, 1.5.1.38), encoded by ldb:Ldb1039.

Biosynthesis of ansamycins
- ribose-5-phosphate + Aminofructose 6-phosphate ⇌ Iminoerythrose 4-phosphate + Sedoheptulose7-phosphate in the cytosol. 1-deoxy-1-imino-D-erythrose 4-phosphate synthase (EC 2.2.1.1), encoded by ljo:LJ_1266 or apv:Apar_0129 or ljo:LJ_1267.

Inositol phosphate metabolism
- scyllo-Inositol + NADP ⇌ 2-Inosose + NADPH + H+ in the cytosol. scyllo-inositol:NADP+ oxidoreductase (EC 1.1.1.-, 1.1.1.371), encoded by lpw:LpgJCM5343_01650 or lai:LAC30SC_05720.

Lipopolysaccharide biosynthesis
- KDO + CTP → CMP-KDO + PPi + H+ in the cytosol. CTP:3-deoxy-D-manno-octulosonate cytidylyltransferase (EC 2.7.7.38), encoded by lyj:FKV23_08795.
- UDP-2,3-bis(3-hydroxytetradecanoyl)glucosamine + Lipid X ⇌ Lipid A disaccharide + UDP in the cytosol. Udp-2,3-Bis(3-Hydroxytetradecanoyl)Glucosamine:2,3-Bis-(3-Hydroxytetradecanoyl)-Alpha-D-Glucosaminyl-1-Phosphate 2,3-Bis(3-Hydroxytetradecanoyl)-Glucosaminyltransferase (EC 2.4.1.182), encoded by bacc:BRDCF_p905.

Ascorbate and aldarate metabolism
- L-Gulonolactone + H2O ⇌ Gulonate + H+ in the cytosol. L-Gulono-1,4-lactone lactonohydrolase (EC 3.1.1.17, 3.1.1.25), encoded by gmr:GmarT_39380.

Styrene degradation
- Acrylamide + H2O → Acrylate + NH3 in the cytosol. Acrylamidase (EC 3.5.1.4), encoded by lagg:B0E33_10030.

glycerol degradation V
- Glycerone + Phosphoenolpyruvate → Pyruvate + Glycerone-phosphate in the cytosol. Phosphoenolpyruvate:glycerone phosphotransferase (EC 2.7.1.121), encoded by cai:Caci_1098.

molybdenum cofactor biosynthesis
- Molybdate + 5'-O-{[({[(5aR,8R,9aR)-2-amino-4-oxo-6-sulfanyl-7-sulfido-3,5,5a,8,9a,10-hexahydro-4H-pyrano[3,2-g]pteridin-8-yl]methoxy}phosphinato)oxy]phosphinato}adenosine + H+ ⇌ Mo-molybdopterin + H2O + AMP in the cytosol. Adenylyl-Molybdopterin:Molybdate Molybdate Transferase (Amp-Forming) (EC 2.10.1.1), encoded by lxl:KDY119_02433 or iva:Isova_2221 or aai:AARI_04680.

C5-Branched dibasic acid metabolism
- S-Citramalate + Succinyl-CoA ⇌ Succinate + L-Citramalyl-CoA in the cytosol. Succinyl-CoA:citramalate CoA-transferase (EC 2.8.3.7), encoded by blin:BLSMQ_0276 or rhz:RHPLAN_69680.
- Itaconate + Succinyl-CoA ⇌ Itaconyl-CoA + Succinate in the cytosol. Succinyl-CoA:citramalate CoA-transferase (EC 2.8.3.20, 2.8.3.7), encoded by blin:BLSMQ_0276 or rhz:RHPLAN_69680.

beta-alanine biosynthesis II
- ATP + CoA + Propionate → PPi + AMP + H+ + Propionyl-CoA in the cytosol. Propionate--Coa Ligase (EC 6.2.1.1, 6.2.1.17), encoded by sai:Saci_1774.

N-Glycan biosynthesis
- Dolichyl phosphate + H+ + GDP-mannose ⇌ Dolichyl phosphate D-mannose + GDP in the cytosol. GDPmannose:dolichyl-phosphate O-beta-D-mannosyltransferase (EC 2.4.1.83), encoded by mag:amb1082 or kyr:CVV65_09040.

Citrate cycle (TCA cycle)
- Q + Succinate ⇌ QH2 + Fumarate in the cytosol. Complex_II (EC 1.3.5.1), encoded by lpw:LpgJCM5343_08020 or bcir:C2I06_14410.
- L-Malate ⇌ H2O + Fumarate in the cytosol. Fumarate Hydratase (EC 4.2.1.2), encoded by lpw:LpgJCM5343_08010.

ribose phosphorylation
- Ribose ⇌ beta-D-Ribofuranose in the cytosol. D-Ribose Pyranase (EC 5.-.-.-, 5.4.99.-, 5.4.99.62), encoded by lpw:LpgJCM5343_09080.

Biosynthesis of vancomycin group antibiotics
- (S)-4-Hydroxymandelate + FMN ⇌ 4-Hydroxybenzoylformate + FMNH2 in the cytosol. rxn04482, encoded by mrm:A7982_09601.

Cyanoamino acid metabolism
- H2O + (R)-Prunasin ⇌ Mandelonitrile + ALPHA-D-GLUCOSE in the cytosol. (R)-Prunasin beta-D-glucohydrolase (EC 3.2.1.118), encoded by noa:BKM31_32915 or lga:LGAS_0397.
- (R)-Prunasin + ALPHA-D-GLUCOSE ⇌ (R)-Amygdalin + H2O in the cytosol. amygdalin beta-glucosidase (EC 3.2.1.117), encoded by noa:BKM31_32915 or lga:LGAS_0397.

Chlorocyclohexane and chlorobenzene degradation
- Chloroacetic acid + H2O ⇌ H+ + Cl- + Glycolate in the cytosol. Chloroacetic acid halidohydrolase (EC 3.8.1.2, 3.8.1.3), encoded by lsi:HN6_00595.
- 3-Chloro-cis,cis-muconate + H+ ⇌ Protoanemonin + CO2 + Cl- in the cytosol. rxn03691 (EC 5.5.1.1), encoded by mars:A8C75_13505.

Biotin metabolism
- 7-8-Diaminononanoate + ATP + CO2 → Dethiobiotin + ADP + Phosphate + 3 H+ in the cytosol. 7,8-Diaminononanoate:carbon-dioxide cyclo-ligase (EC 6.3.3.3), encoded by sgl:SG1466.

enterobacterial common antigen biosynthesis
- UDP-N-acetylglucosamine + Undecaprenylphosphate ⇌ Undecaprenyl diphospho N-acetyl-glucosamine + UMP in the cytosol. Udp-N-Acetyl-D-Glucosamine:Undecaprenyl-Phosphate N-Acetyl-D-Glucosamine Phosphotransferase (EC 2.7.8.33), encoded by lga:LGAS_1336.

Penicillin and cephalosporin biosynthesis
- Cephalosporin C + H2O ⇌ Deacetylcephalosporin C + Acetate + H+ in the cytosol. Cephalosporin-C acetylhdrolase (EC 3.1.1.41), encoded by lpw:LpgJCM5343_05050.

Retinol metabolism
- Retinol + NAD ⇌ Retinal + NADH + H+ in the cytosol. Retinol Dehydrogenase (EC 1.1.1.1, 1.1.1.105), encoded by ljo:LJ_1120.

trehalose degradation I (low osmolarity)
- H2O + Trehalose 6-phosphate ⇌ beta-D-Glucose + beta-D-Glucose 6-phosphate in the cytosol. R06113 (EC 3.2.1.122, 3.2.1.93), encoded by lpw:LpgJCM5343_05440.

cyanate degradation
- H+ + H2CO3 ⇌ H2O + CO2 in the cytosol. Carbonic acid hydro-lyase (EC 4.2.1.1), encoded by fsy:FsymDg_3559 or agu:AS4_30450.

Synthesis and degradation of ketone bodies
- H2O + Acetyl-CoA + Acetoacetyl-CoA → CoA + H+ + HMG-CoA in the cytosol. Hydroxymethylglutaryl Coa Synthase, Mitochondrial (EC 2.3.3.10, 4.1.3.5), encoded by lpw:LpgJCM5343_13700.

Xylene degradation
- 2-Hydroxy-5-methyl-cis,cis-muconate ⇌ 2-Oxo-5-methyl-cis-muconate in the cytosol. 2-Hydroxy-5-Methyl-Cis,Cis-Muconate 2-Oxo-5-Methyl-Cis-Muconate Isomerase (EC 5.3.2.-), encoded by ljo:LJ_1560b.

beta-Alanine metabolism
- 3-Hydroxypropanoyl-CoA ⇌ Acrylyl-CoA + H2O in the cytosol. 3-Hydroxypropionyl-CoA hydro-lyase (EC 4.2.1.116, 4.2.1.17), encoded by dex:HWD60_13890.

unsaturated, even numbered fatty acid beta-oxidation
- 3-Hydroxybutanoyl-CoA ⇌ H2O + Crotonyl-CoA in the cytosol. Atech2 (EC 4.2.1.119, 4.2.1.17, 4.2.1.55), encoded by dex:HWD60_13890.

Flavone and flavonol biosynthesis
- Luteolin 7-O-[beta-D-glucuronosyl-(1->2)-beta-D-glucuronide]-4'-O-beta-D- glucuronide + H2O ⇌ Luteolin 7-O-beta-D-diglucuronide + beta-D-Glucuronic acid in the cytosol. beta-D-glucuronoside glucuronosohydrolase (EC 3.2.1.31), encoded by lpw:LpgJCM5343_09960.

Toluene degradation
- 4-Methylmuconolactone → H+ + 3-Methyl-cis,cis-muconate in the cytosol. 4-Methylmuconolactone lyase (decyclizing) (EC 5.5.1.1, 5.5.1.7), encoded by mars:A8C75_13505.
- 3-Methyl-cis,cis-muconate + H+ ⇌ 3-Methylmuconolactone in the cytosol. muconate cycloisomerase (EC 5.5.1.1), encoded by mars:A8C75_13505.

Fluorobenzoate degradation
- 4-Fluoromuconolactone → 3-Fluoro-cis,cis-muconate + H+ in the cytosol. 4-fluoromuconolactone lyase (decyclizing) (EC 5.5.1.1), encoded by mars:A8C75_13505.

Lysine degradation
- 5-Oxopentanoate + H2O + NAD ⇌ Glutarate + NADH + 2 H+ in the cytosol. glutarate-semialdehyde:NAD+ oxidoreductase (EC 1.2.1.20), encoded by lpw:LpgJCM5343_15500.
- 2-Aminoadipate 6-semialdehyde + H2O + NAD ⇌ NADH + 2 H+ + L-2-Aminoadipate in the cytosol. L-2-Aminoadipate-6-semialdehyde:NAD+ 6-oxidoreductase (EC 1.2.1.31), no gene assigned.

carbon monoxide oxidation to CO2
- CO + ETR-Quinones + H2O ⇌ ETR-Quinols + CO2 + H+ in the cytosol. rxn47055_c (EC 1.2.5.3), no gene assigned.

pyoverdine I biosynthesis
- L-2,4-Diaminobutyrate + 2 N5-formyl-N5-hydroxy-L-ornithine + 11 ATP + L-Glutamate + L-Lysine + L-Arginine + 2 L-Serine + L-Tyrosine + 2 L-Threonine ⇌ ferribactin + H2O + 11 PPi + 11 AMP + 22 H+ in the cytosol. rxn42091_c, no gene assigned.
- 2 N5-formyl-N5-hydroxy-L-ornithine + L-Glutamate + L-Lysine + L-Arginine + 2 L-Serine + L-Tyrosine + 2 L-Threonine + L-2,4-Diaminobutyrate ⇌ ferribactin + 12 H2O in the cytosol. RXN-11126, no gene assigned.

L-lysine biosynthesis I
- Pyruvate + L-Aspartate4-semialdehyde → Dihydrodipicolinate + 2 H2O + H+ in the cytosol. L-Aspartate-4-Semialdehyde Hydro-Lyase (Adding Pyruvate And Cyclizing) (EC 4.2.1.52), no gene assigned.

Carbon fixation pathways in prokaryotes
- CoA + CO + 5-Methyltetrahydrofolate → Acetyl-CoA + H+ + Tetrahydrofolate in the cytosol. rxn40099_c, no gene assigned.

rubber biosynthesis
- Isopentenyldiphosphate + Farnesyldiphosphate → trans,trans,cis-Geranylgeranyl diphosphate + PPi + H+ in the cytosol. Farnesyl Diphosphate:Isopentenyl Diphosphate Farnesyl Cistransferase (EC 2.5.1.-), no gene assigned.

nitrogen fixation II (flavodoxin)
- H2O + ATP + 7 H+ + N2 + 6 Reduced-flavodoxins ⇌ ADP + Phosphate + 2 NH3 + 6 Oxidized-flavodoxins in the cytosol. Reduced Flavodoxin:Dinitrogen Oxidoreductase (Atp-Hydrolysing) (EC 1.19.6.1), no gene assigned.

dimethyl sulfide biosynthesis from methionine
- H2O + L-Methionine → NH3 + 2-Oxobutyrate + MTTL in the cytosol. Methionine G-Lyase (EC 4.4.1.11), no gene assigned.

Bisphenol degradation
- H2O + 4-Hydroxyphenylacetate ⇌ Acetate + Quinol in the cytosol. 4-Hydroxyphenylacetate Hydrolase (EC 3.1.1.-, 3.1.1.2), no gene assigned.

hydrogen production I
- 2 Oxidized-ferredoxins + NAD + 2 H2 ⇌ 2 Reduced-ferredoxins + NADH + 3 H+ in the cytosol. bifurcating [FeFe] hydrogenase (EC 1.12.1.4), no gene assigned.

4-aminophenol degradation
- p-Aminophenol + H2O + H+ ⇌ NH3 + Quinol in the cytosol. benzene-1,4-diol synthase (EC 3.5.4.-), no gene assigned.

nitrite-dependent anaerobic methane oxidation
- 2 NO ⇌ O2 + N2 in the cytosol. R09996, no gene assigned.

iron reduction and absorption
- 2 Fe2+ [extracellular] ⇌ 2 Fe2+ [cytosol]. RXN-9458.ce, no gene assigned.

poly(ribitol phosphate) wall teichoic acid biosynthesis I (B. subtilis)
- Undecaprenyl diphospho N-acetyl-glucosamine + UDP-N-acetyl-D-mannosamine ⇌ N-Acetyl-beta-D-mannosaminyl-1,4-N-acetyl-D- glucosaminyldiphosphoundecaprenol + UDP in the cytosol. Udp-N-Acetyl-D-Mannosamine:N-Acetyl-Beta-D-Glucosaminyldiphosphoundecaprenol Beta-1,4-N-Acetylmannosaminyltransferase (EC 2.4.1.187), no gene assigned.

reductive acetyl coenzyme A pathway I (homoacetogenic bacteria)
- H2O + CO + 2 Oxidized-ferredoxins ⇌ CO2 + 3 H+ + 2 Reduced-ferredoxins in the cytosol. rxn40505_c (EC 1.2.7.4), no gene assigned.

nitrate reduction II (assimilatory)
- 2 H2O + NH3 + 6 Oxidized-ferredoxins ⇌ 7 H+ + Nitrite + 6 Reduced-ferredoxins in the cytosol. Ferredoxin-Nitrite Reductase (EC 1.7.7.1), no gene assigned.

L-methionine biosynthesis IV (archaea)
- 3 H+ + H2S + L-Aspartate4-semialdehyde + 2 Reduced-ferredoxins ⇌ H2O + Homocysteine + 2 Oxidized-ferredoxins in the cytosol. rxn41427_c (EC 2.8.1.m), no gene assigned.

1,3-propanediol biosynthesis (engineered)
- D-Glucose [extracellular] + H+ [extracellular] ⇌ D-Glucose [cytosol] + H+ [cytosol]. D-glucose transport in via proton symport, no gene assigned.